Anaplerotic Reactions in an organism or community that the file does not name
Subsystem of GintestinalisAssemblageBGS_B (maureencarey/paradigm), a genome-scale metabolic model of an organism or community that the file does not name. It holds 4 reactions and 4 genes.
The model file names no subsystems; reactions are grouped by the subsystem or pathway that their identifiers have in BiGG, VMH, KEGG or MetaCyc, so a group may be only a fragment of its pathway.

1. Malic enzyme (NAD), EC 1.1.1.39, 1.1.1.38
   L-Malate + NAD+ → CO2 + NADH + Pyruvate  (cytosol)
   Genes: GSB_14285-t26_1-p1
   Rhea 12655, 12653; KEGG R00214; MetaNetX MNXR101446

2. Phosphoenolpyruvate carboxykinase, EC 4.1.1.49
   ATP + Oxaloacetate → ADP + CO2 + Phosphoenolpyruvate  (cytosol)
   Genes: GSB_150537-t26_1-p1
   Rhea 18620, 18619; KEGG R00341; MetaNetX MNXR103099

3. Inorganic triphosphatase, EC 3.6.1.25
   H2O + Inorganic triphosphate → H+ + Phosphate + Diphosphate  (cytosol)
   Genes: GSB_8074-t26_1-p1
   Rhea 14159, 14160; KEGG R00138; MetaNetX MNXR103069

4. Inorganic diphosphatase, EC 3.6.1.1
   H2O + Diphosphate → H+ + 2 Phosphate  (cytosol)
   Genes: GSB_8074-t26_1-p1 or GSB_8163-t26_1-p1
   Rhea 24576, 24579; KEGG R00004; MetaNetX MNXR100808